Lysine degradation - Aggregatibacter actinomycetemcomitans ANH9381
KEGG pathway aao00310
Organism: Aggregatibacter actinomycetemcomitans ANH9381 (Prokaryotes > Bacteria > other Gammaproteobacteria > Aggregatibacter)
Genes are placed on KEGG's reference pathway by orthology. The organism may not use every step.
Class: Metabolism > Amino acid metabolism

Reactions
  Acetoacetyl-CoA => Acetyl-CoA. 2 Acetyl-CoA <=> CoA + Acetoacetyl-CoA (R00238, EC 2.3.1.9). Catalysed by acetyl-CoA C-acetyltransferase: ANH9381_0412.
  L-Lysine <=> D-Lysine (R00460, EC 5.1.1.10). Catalysed by amino-acid racemase: ANH9381_0863.
  [Dihydrolipoyllysine-residue succinyltransferase] S-glutaryldihydrolipoyllysine => Glutaryl-CoA. Glutaryl-CoA + Enzyme N6-(dihydrolipoyl)lysine <=> CoA + [Dihydrolipoyllysine-residue succinyltransferase] S-glutaryldihydrolipoyllysine (R02571, EC 2.3.1.61). Catalysed by 2-oxoglutarate dehydrogenase E2 component (dihydrolipoamide succinyltransferase): ANH9381_2132.
  Enzyme N6-(dihydrolipoyl)lysine => Enzyme N6-(lipoyl)lysine. Enzyme N6-(dihydrolipoyl)lysine + NAD+ <=> Enzyme N6-(lipoyl)lysine + NADH + H+ (R07618, EC 1.8.1.4). Catalysed by dihydrolipoyl dehydrogenase: ANH9381_1579.
  Acetoacetate + Butanoyl-CoA => Acetoacetyl-CoA. Butanoyl-CoA + Acetoacetate <=> Butanoic acid + Acetoacetyl-CoA (R01365, EC 2.8.3.9). Catalysed by acetate CoA/acetoacetate CoA-transferase alpha subunit: ANH9381_0409; acetate CoA/acetoacetate CoA-transferase beta subunit: ANH9381_0410.

Compounds on the reference map, across all species
Acetyl-CoA; 2-Oxoglutarate; Glycine; Succinate; L-Lysine; Thiamin diphosphate; Butanoyl-CoA; Acetoacetate; 2-Oxoadipate; Acetoacetyl-CoA; L-Pipecolate; 5-Aminopentanoate; N6-(L-1,3-Dicarboxypropyl)-L-lysine; (S)-2,3,4,5-Tetrahydropyridine-2-carboxylate; Carnitine; Glutarate; Glutaryl-CoA; D-Lysine; Crotonoyl-CoA; L-2-Aminoadipate; 5-Aminopentanamide; (R)-2-Hydroxyglutarate; (3S)-3,6-Diaminohexanoate; (S)-3-Hydroxybutanoyl-CoA; 4-Trimethylammoniobutanal; 4-Trimethylammoniobutanoate; (3S,5S)-3,5-Diaminohexanoate; Procollagen 5-hydroxy-L-lysine; (3S)-3-Hydroxy-N6,N6,N6-trimethyl-L-lysine; Cadaverine; Protein lysine; N6-Acetyl-L-lysine; 5-Acetamidopentanoate; (S)-2-Hydroxyglutarate; 6-Amino-2-oxohexanoate; 5-Oxopentanoate; 5-Phosphooxy-L-lysine; (S)-5-Amino-3-oxohexanoic acid; N6,N6,N6-Trimethyl-L-lysine; D-Lysopine; L-2-Aminoadipate 6-semialdehyde; Delta1-Piperideine-2-carboxylate; 5-(D-Galactosyloxy)-L-lysine-procollagen; (2R,5S)-2,5-Diaminohexanoate; L-3-Aminobutyryl-CoA; Protein N6-methyl-L-lysine; Protein N6,N6-dimethyl-L-lysine; Protein N6,N6,N6-trimethyl-L-lysine; 6-Acetamido-2-oxohexanoate; 2-Amino-5-oxohexanoate; [Dihydrolipoyllysine-residue succinyltransferase] S-glutaryldihydrolipoyllysine; 5-Aminopentanal; Enzyme N6-(lipoyl)lysine; Enzyme N6-(dihydrolipoyl)lysine; L-Hydroxylysine; 4-Carboxy-1-hydroxybutyryl-ThPP

Related pathways
  Citrate cycle (TCA cycle); Lysine biosynthesis; Biotin metabolism
